inosine 5'-phosphate degradation in an organism or community that the file does not name
Subsystem of C_beijerinckii_791 (DriesClose/Validation-PaRMMoSaHN), a genome-scale metabolic model of an organism or community that the file does not name. It holds 29 reactions and 9 genes.

1. Adenosine 5'-monophosphate phosphohydrolase (rxn00132_c0), EC 3.1.3.5
   H2O + AMP → Phosphate + Adenosine  (cytosol)
   Genes: HFBJIN_05475

2. Adenosine:phosphate alpha-D-ribosyltransferase (rxn01138_c0), EC 2.4.2.1
   Phosphate + Adenosine ⇌ Adenine + Ribose 1-phosphate  (cytosol)
   Genes: HFBJIN_09265 or HFBJIN_16220 or HFBJIN_21045

3. Deoxyadenosine:orthophosphate ribosyltransferase (rxn01859_c0), EC 2.4.2.1
   Phosphate + Deoxyadenosine ⇌ Adenine + deoxyribose-1-phosphate  (cytosol)
   Genes: HFBJIN_09265 or HFBJIN_16220 or HFBJIN_21045

4. Deoxyguanosine:orthophosphate ribosyltransferase (rxn01446_c0), EC 2.4.2.1
   Phosphate + Deoxyguanosine ⇌ Guanine + deoxyribose-1-phosphate  (cytosol)
   Genes: HFBJIN_09265 or HFBJIN_16220 or HFBJIN_21045

5. guanosine:phosphate alpha-D-ribosyltransferase (rxn01548_c0), EC 2.4.2.1
   Phosphate + Guanosine ⇌ Ribose 1-phosphate + Guanine  (cytosol)
   Genes: HFBJIN_09265 or HFBJIN_16220 or HFBJIN_21045

6. inosine:phosphate alpha-D-ribosyltransferase (rxn01358_c0), EC 2.4.2.1
   Phosphate + Inosine ⇌ Ribose 1-phosphate + HYXN  (cytosol)
   Genes: HFBJIN_09265 or HFBJIN_16220 or HFBJIN_21045

7. hypoxanthine:NAD+ oxidoreductase (rxn01297_c0), EC 1.17.1.4
   H2O + NAD + HYXN ⇌ H+ + NADH + XAN  (cytosol)
   Genes: HFBJIN_10310 or HFBJIN_10320 or HFBJIN_10325

8. Deoxyinosine:orthophosphate ribosyltransferase (rxn01985_c0), EC 2.4.2.1
   Phosphate + Deoxyinosine ⇌ HYXN + deoxyribose-1-phosphate  (cytosol)
   Genes: HFBJIN_09265 or HFBJIN_16220 or HFBJIN_21045

9. deoxyuridine:orthophosphate 2-deoxy-D-ribosyltransferase (rxn01799_c0), EC 2.4.2.1
   Phosphate + Deoxyuridine ⇌ Uracil + deoxyribose-1-phosphate  (cytosol)
   Genes: HFBJIN_09265 or HFBJIN_16220 or HFBJIN_21045

10. purine-nucleoside:phosphate ribosyltransferase (rxn01684_c0), EC 2.4.2.1
   Phosphate + Nebularine ⇌ Ribose 1-phosphate + Purine  (cytosol)
   Genes: HFBJIN_09265 or HFBJIN_16220 or HFBJIN_21045

11. Cytidine-5'-monophosphate phosphohydrolase (rxn00363_c0), EC 3.1.3.5
   H2O + CMP → Phosphate + Cytidine  (cytosol)
   Genes: HFBJIN_05475

12. Uridine 5'-monophosphate phosphohydrolase (rxn00708_c0), EC 3.1.3.5
   H2O + UMP → Phosphate + Uridine  (cytosol)
   Genes: HFBJIN_05475

13. Inosine 5'-monophosphate phosphohydrolase (rxn00831_c0), EC 3.1.3.5
   H2O + IMP → Phosphate + Inosine  (cytosol)
   Genes: HFBJIN_05475

14. IMP:NAD+ oxidoreductase (rxn00834_c0), EC 1.1.1.205, 1.2.1.14
   H2O + NAD + IMP ⇌ H+ + NADH + XMP  (cytosol)
   Genes: HFBJIN_01770 or HFBJIN_10995

15. Xanthosine 5'-phosphate phosphohydrolase (rxn01961_c0), EC 3.1.3.5
   H2O + XMP → Phosphate + Xanthosine  (cytosol)
   Genes: HFBJIN_05475

16. Xanthosine:orthophosphate ribosyltransferase (rxn01649_c0), EC 2.4.2.1
   Phosphate + Xanthosine → Ribose 1-phosphate + XAN  (cytosol)
   Genes: HFBJIN_09265 or HFBJIN_16220 or HFBJIN_21045

17. Guanosine 5'-monophosphate phosphohydrolase (rxn00913_c0), EC 3.1.3.5
   H2O + GMP → Phosphate + Guanosine  (cytosol)
   Genes: HFBJIN_05475

18. Thymidylate 5'-phosphohydrolase (rxn01145_c0), EC 3.1.3.5
   H2O + dTMP → Phosphate + Thymidine  (cytosol)
   Genes: HFBJIN_05475

19. 2'-Deoxycytidine 5'-monophosphate phosphohydrolase (rxn01218_c0), EC 3.1.3.5
   H2O + dCMP → Phosphate + Deoxycytidine  (cytosol)
   Genes: HFBJIN_05475

20. 2'-Deoxyguanosine 5'-monophosphate phosphohydrolase (rxn01445_c0), EC 3.1.3.5
   H2O + dGMP → Phosphate + Deoxyguanosine  (cytosol)
   Genes: HFBJIN_05475

21. 2'-Deoxyadenosine 5'-monophosphate phosphohydrolase (rxn01507_c0), EC 3.1.3.5
   H2O + dAMP → Phosphate + Deoxyadenosine  (cytosol)
   Genes: HFBJIN_05475

22. 2'-Deoxyuridine 5'-monophosphate phosphohydrolase (rxn01521_c0), EC 3.1.3.5
   H2O + dUMP → Phosphate + Deoxyuridine  (cytosol)
   Genes: HFBJIN_05475

23. Nicotinamide ribonucleotide phosphohydrolase (rxn01670_c0), EC 3.1.3.5
   H2O + Nicotinamide ribonucleotide → Phosphate + N-Ribosylnicotinamide  (cytosol)
   Genes: HFBJIN_05475

24. N-Ribosylnicotinamide:orthophosphate ribosyltransferase (rxn01646_c0), EC 2.4.2.1
   Phosphate + N-Ribosylnicotinamide → H+ + Ribose 1-phosphate + Nicotinamide  (cytosol)
   Genes: HFBJIN_09265 or HFBJIN_16220 or HFBJIN_21045

25. Nicotinate D-ribonucleotide phosphohydrolase (rxn02400_c0), EC 3.1.3.5
   H2O + Nicotinate ribonucleotide → Phosphate + Nicotinate D-ribonucleoside  (cytosol)
   Genes: HFBJIN_05475

26. Nicotinate D-ribonucleoside:orthophosphate ribosyltransferase (rxn01647_c0), EC 2.4.2.1
   Phosphate + Nicotinate D-ribonucleoside → H+ + Ribose 1-phosphate + Niacin  (cytosol)
   Genes: HFBJIN_09265 or HFBJIN_16220 or HFBJIN_21045

27. 5'-ribonucleotide phosphohydrolase (rxn05050_c0), EC 3.1.3.5
   H2O + 5'-Ribonucleotide → Phosphate + H+ + Ribonucleoside  (cytosol)
   Genes: HFBJIN_05475

28. 5'-nucleotidase (dIMP) (rxn09010_c0), EC 3.1.3.5
   H2O + dIMP → Phosphate + Deoxyinosine  (cytosol)
   Genes: HFBJIN_05475

29. 6-thioinosine 5'-monophosphate:NAD+ oxidoreductase (rxn11768_c0), EC 1.1.1.205, 1.2.1.14
   H2O + NAD + 6-Thioinosine 5'-monophosphate ⇌ H+ + NADH + 6-Thioxanthine 5'-monophosphate  (cytosol)
   Genes: HFBJIN_01770 or HFBJIN_10995